Alanine and aspartate metabolism in Salmonella enterica subsp enterica serovar Heidelberg str CFSAN00322
Subsystem of AGORA2 Salmonella enterica subsp enterica serovar Heidelberg str CFSAN00322, a genome-scale metabolic model of Salmonella enterica subsp enterica serovar Heidelberg str CFSAN00322, version 2.01. It holds 10 reactions and 15 genes.

1. Alanine Racemase (ALAR), EC 5.1.1.1
   L-alanine ⇌ D-alanine  (cytosol)
   Genes: 1182164.3.2069.peg or 1182164.3.4109.peg

2. D-alanine--D-alanine ligase (EC 6.3.2.4) (ALAALA)
   2 D-alanine + ATP → ADP + D-Alanyl-D-alanine + H+ + phosphate  (cytosol)

3. D-Amino acid dehydrogenase (DAAD), EC 1.4.99.1
   D-alanine + FAD + H2O → FADH2 + Ammonium + Pyruvate  (cytosol)
   Genes: CFSAN00322_RS34150

4. Argininosuccinate Lyase (ARGSL), EC 4.3.2.1
   N(omega)-(L-Arginino)succinate ⇌ L-arginine + Fumarate  (cytosol)
   Genes: 1182164.3.1030_25.peg or 1182164.3.2559_26.peg

5. Argininosuccinate Synthase (ARGSS), EC 6.3.4.5
   L-aspartate + ATP + L-citrulline → AMP + N(omega)-(L-Arginino)succinate + H+ + Diphosphate  (cytosol)
   Genes: 1182164.3.1913_23.peg

6. Asparagine Synthase (Glutamine-Hydrolysing) (ASNS1), EC 6.3.5.4
   L-aspartate + ATP + L-glutamine + H2O → AMP + L-asparagine + L-glutamate + H+ + Diphosphate  (cytosol)
   Genes: 1182164.3.491_11.peg

7. L-Asparagine Amidohydrolase / Cyanoamino Acid Metabolism / Nitrogen Metabolism Ec:3.5.1.1 Ec:3.5.1.38 (r0127)
   L-asparagine + H2O → L-aspartate + Ammonium  (cytosol)
   Genes: 1182164.3.2285_16.peg or 1182164.3.2682_15.peg or 1182164.3.4614_15.peg

8. asparagine synthetase (ASNS2), EC 6.3.1.1
   L-aspartate + ATP + Ammonium → AMP + L-asparagine + H+ + Diphosphate  (cytosol)
   Genes: 1182164.3.1360.peg

9. L-aspartase (ASPT), EC 4.3.1.1
   L-aspartate → Fumarate + Ammonium  (cytosol)
   Genes: CFSAN00322_RS39020

10. Aspartate Transaminase (ASPTA), EC 2.6.1.1
   2-Oxoglutarate + L-aspartate ⇌ L-glutamate + Oxaloacetate  (cytosol)
   Genes: 1182164.3.2433.peg or 1182164.3.4770.peg or 1182164.3.781.peg